Oscillatoria-nigro-viridis (paromita98/RECONSTRUCTION-OF-GENOME-SCALE-METABOLIC-MODEL): gondoate biosynthesis (anaerobic)
Organism: an organism or community that the file does not name
57 reactions and 4 genes.

- H+ + NADH + (2E)-Dodecenoyl-[acp] -> NAD + Dodecanoyl-ACP in the cytosol. Dodecanoyl-[acyl-carrier protein]:malonyl-CoA C-acyltransferase(decarboxylating, oxoacyl- and enoyl-reducing) (EC 1.3.1.9), encoded by NC_019729_1_6474350_6475123. KEGG R04724; MetaNetX MNXR109080.
- H+ + Dodecanoyl-ACP + Malonyl-acyl-carrierprotein- -> CO2 + 3-oxotetradecanoyl-acp + ACP in the cytosol. dodecanoyl-[acyl-carrier-protein]:malonyl-[acyl-carrier-protein] C-acyltransferase (decarboxylating) (EC 2.3.1.179, 2.3.1.41), encoded by NC_019729_1_1586408_1585446 or NC_019729_1_2585657_2584425. KEGG R04726; MetaNetX MNXR109082.
- NADP + HMA <-> H+ + NADPH + 3-oxotetradecanoyl-acp in the cytosol. (3R)-3-Hydroxytetradecanoyl-[acyl-carrier-protein]:NADP+ oxidoreductase (EC 1.1.1.100), encoded by NC_019729_1_5991092_5991823. KEGG R04566; MetaNetX MNXR94944.
- (R)-3-Hydroxybutanoyl-[acyl-carrier protein] -> H2O + But-2-enoyl-[acyl-carrier protein] in the cytosol. (3R)-3-Hydroxybutanoyl-[acyl-carrier-protein] hydro-lyase (EC 4.2.1.59, 4.2.1.58, 4.2.1.60, 4.2.1.61), no gene assigned. KEGG R04428; MetaNetX MNXR94886.
- H+ + NADH + But-2-enoyl-[acyl-carrier protein] -> NAD + Butyryl-ACP in the cytosol. Butyryl-[acyl-carrier protein]:malonyl-CoA C-acyltransferase(decarboxylating, oxoacyl- and enoyl-reducing) (EC 1.3.1.9), encoded by NC_019729_1_6474350_6475123. KEGG R04429; MetaNetX MNXR108883.
- H+ + Butyryl-ACP + Malonyl-acyl-carrierprotein- -> CO2 + 3-Oxohexanoyl-[acp] + ACP in the cytosol. butyryl-[acyl-carrier protein]:malonyl-[acyl-carrier-protein] C-acyltransferase (decarboxylating) (EC 2.3.1.179, 2.3.1.41), encoded by NC_019729_1_1586408_1585446 or NC_019729_1_2585657_2584425. KEGG R04952; MetaNetX MNXR109245.
- NADP + D-3-Hydroxyhexanoyl-[acp] <-> H+ + NADPH + 3-Oxohexanoyl-[acp] in the cytosol. (3R)-3-Hydroxyhexanoyl-[acyl-carrier-protein]:NADP+ oxidoreductase (EC 1.1.1.100), encoded by NC_019729_1_5991092_5991823. KEGG R04953; MetaNetX MNXR94952.
- (R)-3-Hydroxyacyl-[acyl-carrier protein] <-> H2O + But-2-enoyl-[acyl-carrier protein] in the cytosol. 3-hydroxyacyl-[acyl-carrier-protein] dehydratase (n-C4:0) (EC 4.2.1.59, 4.2.1.58, 4.2.1.60, 4.2.1.61), no gene assigned.
- D-3-Hydroxyhexanoyl-[acp] <-> H2O + (2E)-Hexenoyl-[acp] in the cytosol. (3R)-3-Hydroxybutanoyl-[acyl-carrier-protein] hydro-lyase (EC 2.3.1.86), no gene assigned. KEGG R04954; MetaNetX MNXR94887.
- H+ + NADH + (2E)-Hexenoyl-[acp] -> NAD + Hexanoyl-ACP in the cytosol. Hexanoyl-[acyl-carrier protein]:malonyl-CoA C-acyltransferase(decarboxylating, oxoacyl- and enoyl-reducing) (EC 1.3.1.9), encoded by NC_019729_1_6474350_6475123. KEGG R04955; MetaNetX MNXR109246.
- H+ + Hexanoyl-ACP + Malonyl-acyl-carrierprotein- -> CO2 + 3-oxooctanoyl-acp + ACP in the cytosol. hexanoyl-[acyl-carrier protein]:malonyl-[acyl-carrier-protein] C-acyltransferase (decarboxylating) (EC 2.3.1.179, 2.3.1.41), encoded by NC_019729_1_1586408_1585446 or NC_019729_1_2585657_2584425. KEGG R04957; MetaNetX MNXR109248.
- NADP + (R)-3-Hydroxyoctanoyl-[acyl-carrier protein] <-> H+ + NADPH + 3-oxooctanoyl-acp in the cytosol. (3R)-3-Hydroxyoctanoyl-[acyl-carrier-protein]:NADP+ oxidoreductase (EC 1.1.1.100), encoded by NC_019729_1_5991092_5991823. KEGG R04536; MetaNetX MNXR94953.
- R-3-hydroxypalmitoyl-acyl-carrierprotein- <-> H2O + (2E)-Hexadecenoyl-[acp] in the cytosol. (3R)-3-Hydroxypalmitoyl-[acyl-carrier-protein] hydro-lyase (EC 2.3.1.86), no gene assigned. KEGG R04544; MetaNetX MNXR94881.
- H+ + NADH + (2E)-Hexadecenoyl-[acp] -> NAD + hexadecanoyl-acp in the cytosol. Hexadecanoyl-[acyl-carrier protein]:malonyl-CoA C-acyltransferase(decarboxylating, oxoacyl- and enoyl-reducing) (EC 1.3.1.9), encoded by NC_019729_1_6474350_6475123. KEGG R04969; MetaNetX MNXR109258.
- H+ + NADH + (2E)-Hexadecenoyl-[acp] -> NAD + Palmitoyl-ACP in the cytosol. trans hexadecenoyl-[acp] reductase (EC 1.3.1.9), encoded by NC_019729_1_6474350_6475123.
- H+ + Malonyl-acyl-carrierprotein- + Palmitoyl-ACP -> CO2 + ACP + 3-Oxooctadecanoyl-[acyl-carrier protein] in the cytosol. 3-oxoacyl-[acyl-carrier-protein] synthase (n-C18:0) (EC 2.3.1.179, 2.3.1.41), encoded by NC_019729_1_2585657_2584425.
- H+ + NADPH + 3-Oxooctadecanoyl-[acyl-carrier protein] <-> NADP + R-3-Hydroxyoctadecanoyl-acyl-carrierprotein- in the cytosol. 3-oxoacyl-[acyl-carrier-protein] reductase (n-C18:0) (EC 1.1.1.100), encoded by NC_019729_1_5991092_5991823.
- R-3-Hydroxyoctadecanoyl-acyl-carrierprotein- -> H2O + trans-octadec-2-enoyl-[acyl-carrier protein] in the cytosol. 3-hydroxyacyl-[acyl-carrier-protein] dehydratase (n-C18:0) (EC 4.2.1.59, 4.2.1.58, 4.2.1.60, 4.2.1.61), no gene assigned. KEGG R07764; MetaNetX MNXR94883.
- (R)-3-Hydroxyoctanoyl-[acyl-carrier protein] -> H2O + (2E)-Octenoyl-[acp] in the cytosol. (3R)-3-Hydroxybutanoyl-[acyl-carrier-protein] hydro-lyase (EC 2.3.1.86), no gene assigned. KEGG R04537; MetaNetX MNXR94888.
- H+ + NADH + (2E)-Octenoyl-[acp] -> NAD + Octanoyl-ACP in the cytosol. Octanoyl-[acyl-carrier protein]:malonyl-CoA C-acyltransferase(decarboxylating, oxoacyl- and enoyl-reducing) (EC 1.3.1.9), encoded by NC_019729_1_6474350_6475123. KEGG R04958; MetaNetX MNXR109249.
- H+ + Octanoyl-ACP + Malonyl-acyl-carrierprotein- -> CO2 + 3-oxodecanoyl-acp + ACP in the cytosol. Octanoyl-[acyl-carrier protein]:malonyl-[acyl-carrier-protein] C-acyltransferase (decarboxylating) (EC 2.3.1.179, 2.3.1.41), encoded by NC_019729_1_1586408_1585446 or NC_019729_1_2585657_2584425. KEGG R04960; MetaNetX MNXR109251.
- H+ + NADPH + 3-oxodecanoyl-acp -> NADP + (R)-3-Hydroxydecanoyl-[acyl-carrier protein] in the cytosol. (3R)-3-Hydroxydecanoyl-[acyl-carrier-protein]:NADP+ oxidoreductase (EC 1.1.1.100), encoded by NC_019729_1_5991092_5991823. KEGG R04534; MetaNetX MNXR94941.
- (R)-3-Hydroxydecanoyl-[acyl-carrier protein] <-> H2O + (2E)-Decenoyl-[acp] in the cytosol. (3R)-3-Hydroxybutanoyl-[acyl-carrier-protein] hydro-lyase (EC 2.3.1.86), no gene assigned. KEGG R04535; MetaNetX MNXR94876.
- H+ + NADH + (2E)-Decenoyl-[acp] -> NAD + Decanoyl-ACP in the cytosol. Decanoyl-[acyl-carrier protein]:malonyl-CoA C-acyltransferase(decarboxylating, oxoacyl- and enoyl-reducing) (EC 1.3.1.9), encoded by NC_019729_1_6474350_6475123. KEGG R04961; MetaNetX MNXR109252.
- H+ + Decanoyl-ACP + Malonyl-acyl-carrierprotein- -> CO2 + 3-oxododecanoyl-acp + ACP in the cytosol. Decanoyl-[acyl-carrier protein]:malonyl-[acyl-carrier-protein] C-acyltransferase (decarboxylating) (EC 2.3.1.179, 2.3.1.41), encoded by NC_019729_1_1586408_1585446 or NC_019729_1_2585657_2584425. KEGG R04963; MetaNetX MNXR109254.
- NADP + D-3-Hydroxydodecanoyl-[acp] <-> H+ + NADPH + 3-oxododecanoyl-acp in the cytosol. (3R)-3-Hydroxydodecanoyl-[acyl-carrier-protein]:NADP+ oxidoreductase (EC 1.1.1.100), encoded by NC_019729_1_5991092_5991823. KEGG R04964; MetaNetX MNXR94942.
- HMA <-> H2O + (2E)-Tetradecenoyl-[acp] in the cytosol. (3R)-3-Hydroxypalmitoyl-[acyl-carrier-protein] hydro-lyase (EC 2.3.1.86), no gene assigned. KEGG R04568; MetaNetX MNXR94879.
- H+ + NADH + (2E)-Tetradecenoyl-[acp] -> NAD + Myristoyl-ACP in the cytosol. Tetradecanoyl-[acyl-carrier protein]:malonyl-CoA C-acyltransferase(decarboxylating, oxoacyl- and enoyl-reducing) (EC 1.3.1.9), encoded by NC_019729_1_6474350_6475123. KEGG R04966; MetaNetX MNXR109255.
- H+ + Myristoyl-ACP + Malonyl-acyl-carrierprotein- -> CO2 + 3-oxohexadecanoyl-acp + ACP in the cytosol. Tetradecanoyl-[acyl-carrier protein]:malonyl-[acyl-carrier-protein] C-acyltransferase (decarboxylating) (EC 2.3.1.179, 2.3.1.41), encoded by NC_019729_1_1586408_1585446 or NC_019729_1_2585657_2584425. KEGG R04968; MetaNetX MNXR109257.
- NADP + R-3-hydroxypalmitoyl-acyl-carrierprotein- <-> H+ + NADPH + 3-oxohexadecanoyl-acp in the cytosol. (3R)-3-Hydroxypalmitoyl-[acyl-carrier-protein]:NADP+ oxidoreductase (EC 1.1.1.100), encoded by NC_019729_1_5991092_5991823. KEGG R04543; MetaNetX MNXR94946.
- NADP + (R)-3-Hydroxybutanoyl-[acyl-carrier protein] <-> H+ + NADPH + Acetoacetyl-ACP in the cytosol. (3R)-3-Hydroxybutanoyl-[acyl-carrier protein]:NADP+ oxidoreductase (EC 1.1.1.100), encoded by NC_019729_1_5991092_5991823. KEGG R04533; MetaNetX MNXR94951.
- H+ + NADH + trans-2,3-Dehydroacyl-[acyl-carrier protein] -> NAD + Acyl-[acyl-carrier protein] in the cytosol. acyl-[acyl-carrier-protein]:NAD+ oxidoreductase (EC 1.3.1.9), encoded by NC_019729_1_6474350_6475123. KEGG R01403; MetaNetX MNXR106970.
- R-3-hydroxypalmitoyl-acyl-carrierprotein- <-> H2O + 2-Hexadecenoyl-[acyl-carrier protein] in the cytosol. (3R)-3-Hydroxypalmitoyl-[acyl-carrier protein] hydro-lyase (EC 4.2.1.59, 4.2.1.58, 4.2.1.60, 4.2.1.61), no gene assigned.
- H+ + NADH + (2E)-Octadecenoyl-[acp] -> NAD + Stearoyl-[acyl-carrier protein] in the cytosol. rxn07579 (EC 1.3.1.9), encoded by NC_019729_1_6474350_6475123. KEGG R07765; MetaNetX MNXR111353.
- H+ + Malonyl-acyl-carrierprotein- + cis-dec-3-enoyl-[acyl-carrier protein] -> CO2 + ACP + 3-oxo-cis-dodec-5-enoyl-[acyl-carrier protein] in the cytosol. 3-oxoacyl-[acyl-carrier-protein] synthase (n-C12:1) (EC 2.3.1.179, 2.3.1.41), encoded by NC_019729_1_2585657_2584425.
- H+ + NADPH + 3-oxo-cis-dodec-5-enoyl-[acyl-carrier protein] <-> NADP + (R)-3-hydroxy-cis-dodec-5-enoyl-[acyl-carrier protein] in the cytosol. 3-oxoacyl-[acyl-carrier-protein] reductase (n-C12:1) (EC 1.1.1.100), encoded by NC_019729_1_5991092_5991823.
- (R)-3-hydroxy-cis-dodec-5-enoyl-[acyl-carrier protein] -> H2O + trans-3-cis-5-dodecenoyl-[acyl-carrier protein] in the cytosol. 3-hydroxyacyl-[acyl-carrier-protein] dehydratase (n-C12:1) (EC 4.2.1.59, 4.2.1.58, 4.2.1.60, 4.2.1.61), no gene assigned.
- H+ + NADH + trans-3-cis-5-dodecenoyl-[acyl-carrier protein] <-> NAD + cis-dodec-5-enoyl-[acyl-carrier protein] in the cytosol. enoyl-[acyl-carrier-protein] reductase (NADH) (n-C12:1) (EC 1.3.1.9), encoded by NC_019729_1_6474350_6475123.
- H+ + Malonyl-acyl-carrierprotein- + cis-dodec-5-enoyl-[acyl-carrier protein] -> CO2 + ACP + 3-oxo-cis-myristol-7-eoyl-[acyl-carrier protein] in the cytosol. 3-oxoacyl-[acyl-carrier-protein] synthase (n-C14:1) (EC 2.3.1.179, 2.3.1.41), encoded by NC_019729_1_2585657_2584425.
- H+ + NADPH + 3-oxo-cis-myristol-7-eoyl-[acyl-carrier protein] <-> NADP + (R)-3-hydroxy-cis-myristol-7-eoyl-[acyl-carrier protein] in the cytosol. 3-oxoacyl-[acyl-carrier-protein] reductase (n-C14:1) (EC 1.1.1.100), encoded by NC_019729_1_5991092_5991823.
- (R)-3-hydroxy-cis-myristol-7-eoyl-[acyl-carrier protein] -> H2O + trans-3-cis-7-myristoleoyl-[acyl-carrier protein] in the cytosol. 3-hydroxyacyl-[acyl-carrier-protein] dehydratase (n-C14:1) (EC 4.2.1.59, 4.2.1.58, 4.2.1.60, 4.2.1.61), no gene assigned.
- H+ + NADH + trans-3-cis-7-myristoleoyl-[acyl-carrier protein] <-> NAD + Tetradecenoyl-ACP in the cytosol. enoyl-[acyl-carrier-protein] reductase (NADH) (n-C14:1) (EC 1.3.1.9), encoded by NC_019729_1_6474350_6475123.
- H+ + Malonyl-acyl-carrierprotein- + Tetradecenoyl-ACP -> CO2 + ACP + 3-oxo-cis-palm-9-eoyl-[acyl-carrier protein] in the cytosol. 3-oxoacyl-[acyl-carrier-protein] synthase (n-C16:1) (EC 2.3.1.179, 2.3.1.41), encoded by NC_019729_1_2585657_2584425.
- H+ + NADPH + 3-oxo-cis-palm-9-eoyl-[acyl-carrier protein] <-> NADP + (R)-3-hydroxy-cis-palm-9-eoyl-[acyl-carrier protein] in the cytosol. 3-oxoacyl-[acyl-carrier-protein] reductase (n-C16:1) (EC 1.1.1.100), encoded by NC_019729_1_5991092_5991823.
- (R)-3-hydroxy-cis-palm-9-eoyl-[acyl-carrier protein] -> H2O + trans-3-cis-9-palmitoleoyl-[acyl-carrier protein] in the cytosol. 3-hydroxyacyl-[acyl-carrier-protein] dehydratase (n-C16:1) (EC 4.2.1.59, 4.2.1.58, 4.2.1.60, 4.2.1.61), no gene assigned.
- H+ + NADH + trans-3-cis-9-palmitoleoyl-[acyl-carrier protein] <-> NAD + Hexadecenoyl-ACP in the cytosol. enoyl-[acyl-carrier-protein] reductase (NADH) (n-C16:1) (EC 1.3.1.9), encoded by NC_019729_1_6474350_6475123.
- H+ + Malonyl-acyl-carrierprotein- + Hexadecenoyl-ACP -> CO2 + ACP + 3-oxo-cis-vacc-11-enoyl-[acyl-carrier protein] in the cytosol. 3-oxoacyl-[acyl-carrier-protein] synthase (n-C18:1) (EC 2.3.1.179, 2.3.1.41), encoded by NC_019729_1_2585657_2584425.
- H+ + NADPH + 3-oxo-cis-vacc-11-enoyl-[acyl-carrier protein] <-> NADP + (R)-3-hydroxy-cis-vacc-11-enoyl-[acyl-carrier protein] in the cytosol. 3-oxoacyl-[acyl-carrier-protein] reductase (n-C18:1) (EC 1.1.1.100), encoded by NC_019729_1_5991092_5991823.
- (R)-3-hydroxy-cis-vacc-11-enoyl-[acyl-carrier protein] -> H2O + trans-3-cis-11-vacceoyl-[acyl-carrier protein] in the cytosol. 3-hydroxyacyl-[acyl-carrier-protein] dehydratase (n-C18:1) (EC 4.2.1.59, 4.2.1.58, 4.2.1.60, 4.2.1.61), no gene assigned.
- H+ + NADH + trans-3-cis-11-vacceoyl-[acyl-carrier protein] <-> NAD + Octadecenoyl-ACP in the cytosol. enoyl-[acyl-carrier-protein] reductase (NADH) (n-C18:1) (EC 1.3.1.9), encoded by NC_019729_1_6474350_6475123.
- 12 H+ + 8 NADPH + 4 Malonyl-acyl-carrierprotein- + Iso-C6:0 ACP -> 4 H2O + 4 CO2 + 8 NADP + 4 ACP + Iso-C14:0 ACP in the cytosol. b-ketoacyl synthetase (Iso-C14:0) (EC 2.3.1.179, 2.3.1.41), encoded by NC_019729_1_2585657_2584425.
- 12 H+ + 8 NADPH + 4 Malonyl-acyl-carrierprotein- + Iso-C7:0 ACP -> 4 H2O + 4 CO2 + 8 NADP + 4 ACP + iso-C15:0 ACP in the cytosol. b-ketoacyl synthetase (Iso-C15:0) (EC 2.3.1.179, 2.3.1.41), encoded by NC_019729_1_2585657_2584425.
- 15 H+ + 10 NADPH + 5 Malonyl-acyl-carrierprotein- + Fatty Acid (n-C5:0 ACP) -> 5 H2O + 5 CO2 + 10 NADP + 5 ACP + pentadecanoyl-ACP (n-C15:0ACP) in the cytosol. b-ketoacyl synthetase (C15:0) (EC 2.3.1.179, 2.3.1.41), encoded by NC_019729_1_2585657_2584425.
- 15 H+ + 10 NADPH + 5 Malonyl-acyl-carrierprotein- + Iso-C6:0 ACP -> 5 H2O + 5 CO2 + 10 NADP + 5 ACP + Iso-C16:0 ACP in the cytosol. b-ketoacyl synthetase (Iso-C16:0) (EC 2.3.1.179, 2.3.1.41), encoded by NC_019729_1_2585657_2584425.
- 18 H+ + 12 NADPH + 6 Malonyl-acyl-carrierprotein- + Fatty Acid (n-C5:0 ACP) -> 6 H2O + 6 CO2 + 12 NADP + 6 ACP + heptadecanoyl-ACP (n-C17:0ACP) in the cytosol. b-ketoacyl synthetase (C17:0) (EC 2.3.1.179, 2.3.1.41), encoded by NC_019729_1_2585657_2584425.
- H+ + Malonyl-acyl-carrierprotein- -> CO2 + Acetyl-ACP in the cytosol. MALONYL-ACPDECARBOX-RXN (EC 2.3.1.179, 2.3.1.41), encoded by NC_019729_1_2585657_2584425.
- H+ + Malonyl-acyl-carrierprotein- + Acetyl-ACP -> CO2 + Acetoacetyl-ACP + ACP in the cytosol. Acyl-[acyl-carrier-protein]:malonyl-[acyl-carrier-protein] C-acyltransferase (decarboxylating) (EC 2.3.1.179, 2.3.1.41), encoded by NC_019729_1_1586408_1585446 or NC_019729_1_2585657_2584425. KEGG R04355; MetaNetX MNXR100912.